# Fatty acid metabolism - Acholeplasma laidlawii
KEGG pathway acl01212
Organism: Acholeplasma laidlawii (Prokaryotes > Bacteria > Mycoplasmatota > Acholeplasma)
Projected from a reference pathway through KEGG orthologs, so not all of it need apply to this organism.
Class: Pathway map

Fatty acid biosynthesis, elongation (module M00083, complete in this genome)
1) Acetyl-[acyl-carrier protein] + Malonyl-[acyl-carrier protein] => Acetoacetyl-[acp]. Acetyl-[acyl-carrier protein] + Malonyl-[acyl-carrier protein] <=> Acetoacetyl-[acp] + CO2 + Acyl-carrier protein (R04355, EC 2.3.1.179). Catalysed by 3-oxoacyl-[acyl-carrier-protein] synthase II: fabB (ACL_0464).
2) Acetoacetyl-[acp] => (3R)-3-Hydroxybutanoyl-[acyl-carrier protein]. (3R)-3-Hydroxybutanoyl-[acyl-carrier protein] + NADP+ <=> Acetoacetyl-[acp] + NADPH + H+ (R04533, EC 1.1.1.100). Catalysed by 3-oxoacyl-[acyl-carrier protein] reductase: fabG1 (ACL_0463), fabG2 (ACL_0504).
3) (3R)-3-Hydroxybutanoyl-[acyl-carrier protein] => But-2-enoyl-[acyl-carrier protein]. (3R)-3-Hydroxybutanoyl-[acyl-carrier protein] <=> But-2-enoyl-[acyl-carrier protein] + H2O (R04428, EC 4.2.1.59). Catalysed by 3-hydroxyacyl-[acyl-carrier-protein] dehydratase: fabZ (ACL_0465).
4) But-2-enoyl-[acyl-carrier protein] => Butyryl-[acp]. Butyryl-[acp] + NAD+ <=> But-2-enoyl-[acyl-carrier protein] + NADH + H+ (R04429, EC 1.3.1.9). Catalysed by enoyl-[acyl-carrier protein] reductase / trans-2-enoyl-CoA reductase (NAD+): ACL_0420; enoyl-[acyl-carrier protein] reductase II: ACL_0740.
5) Butyryl-[acp] + Malonyl-[acyl-carrier protein] => 3-Oxohexanoyl-[acp]. Butyryl-[acp] + Malonyl-[acyl-carrier protein] <=> 3-Oxohexanoyl-[acp] + CO2 + Acyl-carrier protein (R04952, EC 2.3.1.179). Catalysed by 3-oxoacyl-[acyl-carrier-protein] synthase II: fabB.
6) 3-Oxohexanoyl-[acp] => (3R)-3-Hydroxyhexanoyl-[acyl-carrier protein]. (3R)-3-Hydroxyhexanoyl-[acyl-carrier protein] + NADP+ <=> 3-Oxohexanoyl-[acp] + NADPH + H+ (R04953, EC 1.1.1.100). Catalysed by 3-oxoacyl-[acyl-carrier protein] reductase: fabG1, fabG2.
7) (3R)-3-Hydroxyhexanoyl-[acyl-carrier protein] => trans-Hex-2-enoyl-[acp]. (3R)-3-Hydroxyhexanoyl-[acyl-carrier protein] <=> trans-Hex-2-enoyl-[acp] + H2O (R04954, EC 4.2.1.59). Catalysed by 3-hydroxyacyl-[acyl-carrier-protein] dehydratase: fabZ.
8) trans-Hex-2-enoyl-[acp] => Hexanoyl-[acp]. Hexanoyl-[acp] + NAD+ <=> trans-Hex-2-enoyl-[acp] + NADH + H+ (R04955, EC 1.3.1.9). Catalysed by enoyl-[acyl-carrier protein] reductase / trans-2-enoyl-CoA reductase (NAD+): ACL_0420; enoyl-[acyl-carrier protein] reductase II: ACL_0740.
9) Hexanoyl-[acp] + Malonyl-[acyl-carrier protein] => 3-Oxooctanoyl-[acp]. Hexanoyl-[acp] + Malonyl-[acyl-carrier protein] <=> 3-Oxooctanoyl-[acp] + CO2 + Acyl-carrier protein (R04957, EC 2.3.1.179). Catalysed by 3-oxoacyl-[acyl-carrier-protein] synthase II: fabB.
10) 3-Oxooctanoyl-[acp] => (3R)-3-Hydroxyoctanoyl-[acyl-carrier protein]. (3R)-3-Hydroxyoctanoyl-[acyl-carrier protein] + NADP+ <=> 3-Oxooctanoyl-[acp] + NADPH + H+ (R04536, EC 1.1.1.100). Catalysed by 3-oxoacyl-[acyl-carrier protein] reductase: fabG1, fabG2.
11) (3R)-3-Hydroxyoctanoyl-[acyl-carrier protein] => trans-Oct-2-enoyl-[acp]. (3R)-3-Hydroxyoctanoyl-[acyl-carrier protein] <=> trans-Oct-2-enoyl-[acp] + H2O (R04537, EC 4.2.1.59). Catalysed by 3-hydroxyacyl-[acyl-carrier-protein] dehydratase: fabZ.
12) trans-Oct-2-enoyl-[acp] => Octanoyl-[acp]. Octanoyl-[acp] + NAD+ <=> trans-Oct-2-enoyl-[acp] + NADH + H+ (R04958, EC 1.3.1.9). Catalysed by enoyl-[acyl-carrier protein] reductase / trans-2-enoyl-CoA reductase (NAD+): ACL_0420; enoyl-[acyl-carrier protein] reductase II: ACL_0740.
13) Octanoyl-[acp] + Malonyl-[acyl-carrier protein] => 3-Oxodecanoyl-[acp]. Octanoyl-[acp] + Malonyl-[acyl-carrier protein] <=> 3-Oxodecanoyl-[acp] + CO2 + Acyl-carrier protein (R04960, EC 2.3.1.179). Catalysed by 3-oxoacyl-[acyl-carrier-protein] synthase II: fabB.
14) 3-Oxodecanoyl-[acp] => (3R)-3-Hydroxydecanoyl-[acyl-carrier protein]. (3R)-3-Hydroxydecanoyl-[acyl-carrier protein] + NADP+ <=> 3-Oxodecanoyl-[acp] + NADPH (R04534, EC 1.1.1.100). Catalysed by 3-oxoacyl-[acyl-carrier protein] reductase: fabG1, fabG2.
15) (3R)-3-Hydroxydecanoyl-[acyl-carrier protein] => trans-Dec-2-enoyl-[acp]. (3R)-3-Hydroxydecanoyl-[acyl-carrier protein] <=> trans-Dec-2-enoyl-[acp] + H2O (R04535, EC 4.2.1.59). Catalysed by 3-hydroxyacyl-[acyl-carrier-protein] dehydratase: fabZ.
16) trans-Dec-2-enoyl-[acp] => Decanoyl-[acp]. Decanoyl-[acp] + NAD+ <=> trans-Dec-2-enoyl-[acp] + NADH + H+ (R04961, EC 1.3.1.9). Catalysed by enoyl-[acyl-carrier protein] reductase / trans-2-enoyl-CoA reductase (NAD+): ACL_0420; enoyl-[acyl-carrier protein] reductase II: ACL_0740.
17) Decanoyl-[acp] + Malonyl-[acyl-carrier protein] => 3-Oxododecanoyl-[acp]. Decanoyl-[acp] + Malonyl-[acyl-carrier protein] <=> 3-Oxododecanoyl-[acp] + CO2 + Acyl-carrier protein (R04963, EC 2.3.1.179). Catalysed by 3-oxoacyl-[acyl-carrier-protein] synthase II: fabB.
18) 3-Oxododecanoyl-[acp] => (3R)-3-Hydroxydodecanoyl-[acyl-carrier protein]. (3R)-3-Hydroxydodecanoyl-[acyl-carrier protein] + NADP+ <=> 3-Oxododecanoyl-[acp] + NADPH + H+ (R04964, EC 1.1.1.100). Catalysed by 3-oxoacyl-[acyl-carrier protein] reductase: fabG1, fabG2.
19) (3R)-3-Hydroxydodecanoyl-[acyl-carrier protein] => trans-Dodec-2-enoyl-[acp]. (3R)-3-Hydroxydodecanoyl-[acyl-carrier protein] <=> trans-Dodec-2-enoyl-[acp] + H2O (R04965, EC 4.2.1.59). Catalysed by 3-hydroxyacyl-[acyl-carrier-protein] dehydratase: fabZ.
20) trans-Dodec-2-enoyl-[acp] => Dodecanoyl-[acyl-carrier protein]. Dodecanoyl-[acyl-carrier protein] + NAD+ <=> trans-Dodec-2-enoyl-[acp] + NADH + H+ (R04724, EC 1.3.1.9). Catalysed by enoyl-[acyl-carrier protein] reductase / trans-2-enoyl-CoA reductase (NAD+): ACL_0420; enoyl-[acyl-carrier protein] reductase II: ACL_0740.
21) Dodecanoyl-[acyl-carrier protein] + Malonyl-[acyl-carrier protein] => 3-Oxotetradecanoyl-[acp]. Dodecanoyl-[acyl-carrier protein] + Malonyl-[acyl-carrier protein] <=> 3-Oxotetradecanoyl-[acp] + CO2 + Acyl-carrier protein (R04726, EC 2.3.1.179). Catalysed by 3-oxoacyl-[acyl-carrier-protein] synthase II: fabB.
22) 3-Oxotetradecanoyl-[acp] => (3R)-3-Hydroxytetradecanoyl-[acyl-carrier protein]. (3R)-3-Hydroxytetradecanoyl-[acyl-carrier protein] + NADP+ <=> 3-Oxotetradecanoyl-[acp] + NADPH + H+ (R04566, EC 1.1.1.100). Catalysed by 3-oxoacyl-[acyl-carrier protein] reductase: fabG1, fabG2.
23) (3R)-3-Hydroxytetradecanoyl-[acyl-carrier protein] => trans-Tetradec-2-enoyl-[acp]. (3R)-3-Hydroxytetradecanoyl-[acyl-carrier protein] <=> trans-Tetradec-2-enoyl-[acp] + H2O (R04568, EC 4.2.1.59). Catalysed by 3-hydroxyacyl-[acyl-carrier-protein] dehydratase: fabZ.
24) trans-Tetradec-2-enoyl-[acp] => Tetradecanoyl-[acp]. Tetradecanoyl-[acp] + NAD+ <=> trans-Tetradec-2-enoyl-[acp] + NADH + H+ (R04966, EC 1.3.1.9). Catalysed by enoyl-[acyl-carrier protein] reductase / trans-2-enoyl-CoA reductase (NAD+): ACL_0420; enoyl-[acyl-carrier protein] reductase II: ACL_0740.
25) Tetradecanoyl-[acp] + Malonyl-[acyl-carrier protein] => 3-Oxohexadecanoyl-[acp]. Tetradecanoyl-[acp] + Malonyl-[acyl-carrier protein] <=> 3-Oxohexadecanoyl-[acp] + CO2 + Acyl-carrier protein (R04968, EC 2.3.1.179). Catalysed by 3-oxoacyl-[acyl-carrier-protein] synthase II: fabB.
26) 3-Oxohexadecanoyl-[acp] => (3R)-3-Hydroxypalmitoyl-[acyl-carrier protein]. (3R)-3-Hydroxypalmitoyl-[acyl-carrier protein] + NADP+ <=> 3-Oxohexadecanoyl-[acp] + NADPH + H+ (R04543, EC 1.1.1.100). Catalysed by 3-oxoacyl-[acyl-carrier protein] reductase: fabG1, fabG2.
27) (3R)-3-Hydroxypalmitoyl-[acyl-carrier protein] => trans-Hexadec-2-enoyl-[acp]. (3R)-3-Hydroxypalmitoyl-[acyl-carrier protein] <=> trans-Hexadec-2-enoyl-[acp] + H2O (R04544, EC 4.2.1.59). Catalysed by 3-hydroxyacyl-[acyl-carrier-protein] dehydratase: fabZ.
28) trans-Hexadec-2-enoyl-[acp] => Hexadecanoyl-[acp]. Hexadecanoyl-[acp] + NAD+ <=> trans-Hexadec-2-enoyl-[acp] + NADH + H+ (R04969, EC 1.3.1.9). Catalysed by enoyl-[acyl-carrier protein] reductase / trans-2-enoyl-CoA reductase (NAD+): ACL_0420; enoyl-[acyl-carrier protein] reductase II: ACL_0740.

Fatty acid biosynthesis, initiation (module M00082, complete in this genome)
1) Acetyl-CoA => Malonyl-CoA. ATP + Acetyl-CoA + HCO3- <=> ADP + Orthophosphate + Malonyl-CoA (R00742, EC 6.4.1.2). Catalysed by acetyl-CoA carboxylase, biotin carboxylase subunit: accC (ACL_0458); acetyl-CoA carboxylase carboxyl transferase subunit alpha: accA (ACL_0460); acetyl-CoA carboxylase carboxyl transferase subunit beta: accD (ACL_0459); acetyl-CoA carboxylase biotin carboxyl carrier protein: accB (ACL_0457).
2) Malonyl-CoA => Malonyl-[acyl-carrier protein]. Malonyl-CoA + Acyl-carrier protein <=> CoA + Malonyl-[acyl-carrier protein] (R01626, EC 2.3.1.39). Catalysed by [acyl-carrier-protein] S-malonyltransferase: fabD (ACL_0462).
3) From the substrate of step 1: Acetyl-CoA => Acetyl-[acyl-carrier protein]. Reaction R01624. No gene is listed for this step.
4) Acetyl-[acyl-carrier protein] + Malonyl-[acyl-carrier protein] => Acetoacetyl-[acp]. Reaction R04355 (fabB), as in step 1 of module M00083.
- Alternative to steps 3-4: Acetyl-CoA + Malonyl-[acyl-carrier protein] => Acetoacetyl-[acp]. Acetyl-CoA + Malonyl-[acyl-carrier protein] <=> Acetoacetyl-[acp] + CoA + CO2 (R10707, EC 2.3.1.180). Catalysed by 3-oxoacyl-[acyl-carrier-protein] synthase III: fabH1 (ACL_0461), fabH2 (ACL_0505).

Further reactions
- 3-Oxohexanoyl-CoA <=> Butanoyl-CoA + Acetyl-CoA. Acetyl-CoA + Butanoyl-CoA <=> CoA + 3-Oxohexanoyl-CoA (R01177, EC 2.3.1.9). Catalysed by acetyl-CoA C-acetyltransferase: atoB (ACL_0503).
- Acetoacetyl-CoA <=> Acetyl-CoA. 2 Acetyl-CoA <=> CoA + Acetoacetyl-CoA (R00238, EC 2.3.1.9). Catalysed by acetyl-CoA C-acetyltransferase: atoB.
- Hexadecanoyl-[acp] => 3-Oxostearoyl-[acp]. Hexadecanoyl-[acp] + Malonyl-[acyl-carrier protein] <=> 3-Oxostearoyl-[acp] + Acyl-carrier protein + CO2 (R07762, EC 2.3.1.179). Catalysed by 3-oxoacyl-[acyl-carrier-protein] synthase II: fabB.
- 3-Oxostearoyl-[acp] => (3R)-3-Hydroxyoctadecanoyl-[acyl-carrier protein]. 3-Oxostearoyl-[acp] + NADPH + H+ <=> (3R)-3-Hydroxyoctadecanoyl-[acyl-carrier protein] + NADP+ (R07763, EC 1.1.1.100). Catalysed by 3-oxoacyl-[acyl-carrier protein] reductase: fabG1, fabG2.
- (3R)-3-Hydroxyoctadecanoyl-[acyl-carrier protein] => (2E)-Octadecenoyl-[acp]. (3R)-3-Hydroxyoctadecanoyl-[acyl-carrier protein] <=> (2E)-Octadecenoyl-[acp] + H2O (R07764, EC 2.3.1.-, 4.2.1.-). Catalysed by 3-hydroxyacyl-[acyl-carrier-protein] dehydratase: fabZ.
- (2E)-Octadecenoyl-[acp] => Octadecanoyl-[acyl-carrier protein]. (2E)-Octadecenoyl-[acp] + NADH + H+ <=> Octadecanoyl-[acyl-carrier protein] + NAD+ (R07765, EC 1.3.1.9). Catalysed by enoyl-[acyl-carrier protein] reductase II: ACL_0740.

Modules complete in this genome
- Fatty acid biosynthesis, initiation (M00082)
- Fatty acid biosynthesis, elongation (M00083)
